Pathway: Ribosome biogenesis in eukaryotes - Corynebacterium ulcerans 0102
KEGG pathway cue03008
Organism: Corynebacterium ulcerans 0102 (Prokaryotes > Bacteria > Actinomycetota > Corynebacterium)
The steps and any description are KEGG's general ones. This genome's genes are matched to them by orthology.
Class: Genetic Information Processing > Translation

Ribosomes are the cellular factories responsible for making proteins. In eukaryotes, ribosome biogenesis involves the production and correct assembly of four rRNAs and about 80 ribosomal proteins. It requires hundreds of factors not present in the mature particle. In the absence of these proteins, ribosome biogenesis is stalled and cell growth is terminated even under optimal growth conditions. The primary pre-rRNA transcript is assembled into the 90S pre-ribosome, which contains both 40S and 60S assembly factors. Within this complex, the pre-rRNA is cleaved. pre-60S ribosomes are subjected to several sequential processing steps in the nucleoplasm involving numerous assembly intermediates before it is exported to the cytoplasm and matured into the 60S ribosomal subunit. The pre-40S ribosome is matured to the small ribosomal subunit in the cytoplasm by cleavage.

Genes
rnc (CULC0102_1572): ribonuclease III [K03685; EC 3.1.26.3]
